Pseudomonas_aeruginosa_T38079_SEED_model (liaochen1988/Source_code_for_Pseudomonas_Metabolomics_Paper): Sulfur metabolism
Organism: Pseudomonas aeruginosa
4 reactions and 6 genes.
The model file names no subsystems; reactions are grouped by the subsystem or pathway that their identifiers have in BiGG, VMH, KEGG or MetaCyc, so a group may be only a fragment of its pathway.

1. AMP sulfite acceptor oxidoreductase adenosine 5 phosphosulfate forming (rxn11934_c0), EC 1.8.99.2
   APS + FADH2 => FAD + AMP + 2 H+ + Sulfite  (cytosol_0)
   Genes: fig|287.6628.peg.2923 and fig|287.6628.peg.2924

2. thiosulfate:cyanide sulfurtranserase (rxn01416_c0), EC 2.8.1.1
   HCN + H2S2O3 <=> H+ + Sulfite + Thiocyanate  (cytosol_0)
   Genes: fig|287.6628.peg.641

3. hydrogen-sulfide:NADP+ oxidoreductase (rxn00623_c0), EC 1.8.1.2, 1.8.2.2
   3 H2O + 3 NADP + H2S <=> 3 NADPH + 3 H+ + Sulfite  (cytosol_0)
   Genes: (fig|287.6628.peg.3535 or fig|287.6628.peg.861) and unknown gene

4. adenosine 3 5 bisphosphate sulfite oxidized thioredoxin oxidoreductase 3 phosphoadenosine 5 phosphosulfate forming (rxn05239_c0), EC 1.8.4.8
   3-phosphoadenylylsulfate + trdrd => Adenosine 3-5-bisphosphate + H+ + Sulfite + trdox  (cytosol_0)
   Genes: fig|287.6628.peg.3625 and unknown gene